One subsystem of AGORA2 Escherichia coli 97 0007, a genome-scale metabolic model of Escherichia coli 97 0007, version 2.01: 18 reactions and 35 genes.

- 2-Hydroxybutyrate + NAD+ <-> 2-Oxobutanoate + H+ + NADH in the cytosol. 2-Hydroxybutyrate:NAD+ Oxidoreductase (EC 1.1.1.27), encoded by BD66_RS04320.
- 2-Oxobutanoate + CoA -> Formate + Propanoyl-CoA in the cytosol. 2-Oxobutanoate formate lyase (EC 2.3.1.54), encoded by (BD66_RS07000 or BD66_RS02480) or BD66_RS07000.
- H2O + Oxaloacetate + Propanoyl-CoA -> 2-methylcitrate(3-) + CoA + H+ in the cytosol. 2-Methylcitrate Synthase (EC 2.3.3.5), encoded by (WP_001285914.1 or BD66_RS21155) or BD66_RS02220.
- 2-methylcitrate(3-) -> (Z)-but-2-ene-1,2,3-tricarboxylate + H2O in the cytosol. 2-methylcitrate dehydratase (EC 4.2.1.79), encoded by BD66_RS21150 or WP_001275870.1.
- (Z)-but-2-ene-1,2,3-tricarboxylate + H2O -> (2S,3R)-3-hydroxybutane-1,2,3-tricarboxylate in the cytosol. 2-methylisocitrate dehydratase (EC 4.2.1.99), no gene assigned.
- (2S,3R)-3-hydroxybutane-1,2,3-tricarboxylate <-> Pyruvate + Succinate in the cytosol. methylisocitrate lyase (EC 4.1.3.30), encoded by WP_000052201.1 or BD66_RS21160.
- Malonyl-CoA + Pyruvate <-> Acetyl-CoA + Oxaloacetate in the cytosol. Malonyl CoA pyruvate carboxytransferase, encoded by WP_009624169.1 or WP_024177604.1 or BD66_RS23335 or BD66_RS01015.
- (S)-methylmalonyl-CoA(5-) + Pyruvate <-> Oxaloacetate + Propanoyl-CoA in the cytosol. S 2 Methyl 3 oxopropanoyl CoA pyruvate carboxyltransferase, encoded by BD66_RS01015 or WP_009624169.1 or WP_024177604.1 or BD66_RS23335.
- choloyl-CoA(4-) + Propanoyl-CoA <-> 3alpha,7alpha,12alpha-trihydroxy-24-oxo-5beta-cholestan-26-oyl-CoA(4-) + CoA in the cytosol. Propanoyl-CoA:acetyl-CoA C-acyltransferase, encoded by WP_001301800.1 or BD66_RS21110.
- phosphate + Propanoyl-CoA -> CoA + Propanoyl phosphate in the cytosol. Phosphate acetyltransferase (EC 2.3.1.8), encoded by WP_000582946.1 or WP_000086716.1 or BD66_RS10975.
- ADP + Propanoyl phosphate <-> ATP + Propionate in the cytosol. Propionate kinase (EC 2.7.2.1), encoded by (BD66_RS06995 or WP_000095707.1 or BD66_RS10980) or (BD66_RS06995 or WP_001301837.1) or (WP_001301837.1 or BD66_RS06995).
- ATP + CoA + Propionate -> ADP + phosphate + Propanoyl-CoA in the cytosol. Acetate Coenzyme A Ligase (ADP-Forming) (EC 6.2.1.13), encoded by (BD66_RS01895 or WP_000078217.1) and (WP_009626236.1 or BD66_RS21145).
- ATP + CoA + Propionate -> AMP + Propanoyl-CoA + Diphosphate in the cytosol. Acetyl Coenzyme A Synthase (Propionate) (EC 6.2.1.17), encoded by BD66_RS21145 or WP_009626236.1.
- 3-hydroxypropionate + NAD+ <-> H+ + 3-oxopropanoate + NADH in the cytosol. 3-Hydroxypropionate Dehydrogenase (EC 1.1.1.59), encoded by BD66_RS14740.
- CoA + 3-oxopropanoate + NADP+ <-> H+ + Malonyl-CoA + NADPH in the cytosol. 3-Oxopropanoate:NADP+ oxidoreductase (decarboxylating, CoA-acetylating), encoded by BD66_RS05545 or WP_000799956.1.
- Acetoacetate + ATP + CoA -> Acetoacetyl-CoA + AMP + Diphosphate in the cytosol. Acetoacetyl Coenzyme A:Acetate Coa-Transferase (EC 6.2.1.16), encoded by (WP_032102015.1 or BD66_RS13525) and unknown gene.
- ATP + H+ + Isobutyrate, 2-Methylpropanoate <-> 2-Methylpropanoyl phosphate + ADP in the cytosol. ATP:branched-chain-fatty-acid 1-phosphotransferase, encoded by WP_001290322.1.
- Succinyl-CoA <-> (R)-methylmalonyl-CoA(5-) in the cytosol. Methylmalonyl-CoA mutase (EC 5.4.99.2), encoded by WP_000064252.1 or BD66_RS07970.

Genes: BD66_RS04320, BD66_RS14740, WP_032102015.1, BD66_RS13525, BD66_RS01895, WP_000078217.1, WP_009626236.1, BD66_RS21145, WP_001290322.1, WP_009624169.1, WP_024177604.1, BD66_RS23335, BD66_RS01015, BD66_RS21150, WP_001275870.1, WP_000052201.1, BD66_RS21160, WP_001285914.1, BD66_RS21155, BD66_RS02220, WP_000064252.1, BD66_RS07970, BD66_RS05545, WP_000799956.1, BD66_RS07000, BD66_RS02480, BD66_RS06995, WP_000095707.1, BD66_RS10980, WP_001301837.1, WP_001301800.1, BD66_RS21110, WP_000582946.1, WP_000086716.1, BD66_RS10975

Subsystem: Propanoate metabolism